One subsystem of blankName (saracardoso/Metabolic_Models), a genome-scale metabolic model of Homo sapiens: 8 reactions and 7 genes.

- L-carnitine [cytosol] + malonyl-carnitin [peroxisome] ⇌ L-carnitine [peroxisome] + malonyl-carnitin [cytosol]. MAR03027, no gene assigned. PMID 14598172, 18406340, 6361812, 8132483, 1735445, 1988962, 2351134, 2355017, 7892212.
- CoA + malonyl-carnitin ⇌ L-carnitine + malonyl-CoA in the peroxisome. MAR03028 (EC 2.3.1.21), encoded by CPT1A or CPT1C or CPT1B. PMID 1735445, 1988962, 2355017, 6361812, 7892212.
- L-carnitine [cytosol] + O-acetylcarnitine [peroxisome] ⇌ L-carnitine [peroxisome] + O-acetylcarnitine [cytosol]. MAR03029, encoded by CRAT. PMID 14598172, 1735445, 18406340, 1988962, 2351134, 2355017, 6361812, 7892212, 8132483.
- CoA + O-acetylcarnitine ⇌ acetyl-CoA + L-carnitine in the peroxisome. MAR03030 (EC 2.3.1.7), encoded by CRAT. PMID 2351134, 12562770, 14598172, 2351134, 6361812, 8132483.
- L-carnitine [cytosol] + L-octanoylcarnitine [peroxisome] ⇌ L-carnitine [peroxisome] + L-octanoylcarnitine [cytosol]. MAR03033, encoded by SLC25A20 or SLC25A29. PMID 14598172, 18406340, 6361812, 8132483, 1735445, 1988962, 2351134, 2355017, 7892212.
- CoA + L-octanoylcarnitine ⇌ L-carnitine + octanoyl-CoA in the peroxisome. MAR03034 (EC 2.3.1.137), encoded by CROT. PMID 1735445, 1988962, 2355017, 6361812, 7892212.
- L-carnitine [cytosol] + O-propanoylcarnitine [peroxisome] ⇌ L-carnitine [peroxisome] + O-propanoylcarnitine [cytosol]. MAR03035, encoded by SLC25A20 or SLC25A29.
- CoA + O-propanoylcarnitine ⇌ L-carnitine + propanoyl-CoA in the peroxisome. MAR03037 (EC 2.3.1.137), encoded by CRAT. PMID 2351134, 12562770.

Subsystem: Carnitine shuttle (peroxisomal)